Cardiolipin Biosynthesis CL(20:4(5Z,8Z,11Z,14Z)/18:2(9Z,12Z)/18:2(9Z,12Z)/16:0) (SMP0704247)

Organism: Rattus norvegicus
Category: Metabolite Pathway / Metabolic
Propagated by homology from SMP0242927

Summary:
Cardiolipin (CL) is an important component of the inner mitochondrial membrane where it constitutes about 20% of the total lipid composition. It is essential for the optimal function of numerous enzymes that are involved in mitochondrial energy metabolism (Wikipedia). Cardiolipin biosynthesis occurs mainly in the mitochondria, but there also exists an alternative synthesis route for CDP-diacylglycerol that takes place in the endoplasmic reticulum. This second route may supplement this pathway. All membrane-localized enzymes are coloured dark green in the image. First, dihydroxyacetone phosphate (or glycerone phosphate) from glycolysis is used by the cytosolic enzyme glycerol-3-phosphate dehydrogenase [NAD(+)] to synthesize sn-glycerol 3-phosphate. Second, the mitochondrial outer membrane enzyme glycerol-3-phosphate acyltransferase esterifies an acyl-group to the sn-1 position of sn-glycerol 3-phosphate to form 1-acyl-sn-glycerol 3-phosphate (lysophosphatidic acid or LPA). Third, the enzyme 1-acyl-sn-glycerol-3-phosphate acyltransferase converts LPA into phosphatidic acid (PA or 1,2-diacyl-sn-glycerol 3-phosphate) by esterifying an acyl-group to the sn-2 position of the glycerol backbone. PA is then transferred to the inner mitochondrial membrane to continue cardiolipin synthesis. Fourth, magnesium-dependent phosphatidate cytidylyltransferase catalyzes the conversion of PA into CDP-diacylglycerol. Fifth, CDP-diacylglycerol--glycerol-3-phosphate 3-phosphatidyltransferase synthesizes phosphatidylglycerophosphate (PGP). Sixth, phosphatidylglycerophosphatase and protein-tyrosine phosphatase dephosphorylates PGP to form phosphatidylglycerol (PG). Last, cardiolipin synthase catalyzes the synthesis of cardiolipin by transferring a phosphatidyl group from a second CDP-diacylglycerol to PG. It requires a divalent metal cation cofactor.

References:
PMID 15057822, PMID 22673903, PMID 15489334, PMID 15632090